Cardiolipin Biosynthesis CL(20:4(5Z,8Z,11Z,14Z)/22:5(7Z,10Z,13Z,16Z,19Z)/22:6(4Z,7Z,10Z,13Z,16Z,19Z)/22:5(4Z,7Z,10Z,13Z,16Z)) (SMP0095259, PW096280)

Organism: Rattus norvegicus
Category: Metabolic

Summary
Cardiolipin (CL) is an important component of the inner mitochondrial membrane where it constitutes about 20% of the total lipid composition. It is essential for the optimal function of numerous enzymes that are involved in mitochondrial energy metabolism (Wikipedia). Cardiolipin biosynthesis occurs mainly in the mitochondria, but there also exists an alternative synthesis route for CDP-diacylglycerol that takes place in the endoplasmic reticulum. This second route may supplement this pathway. All membrane-localized enzymes are coloured dark green in the image. First, dihydroxyacetone phosphate (or glycerone phosphate) from glycolysis is used by the cytosolic enzyme glycerol-3-phosphate dehydrogenase [NAD(+)] to synthesize sn-glycerol 3-phosphate. Second, the mitochondrial outer membrane enzyme glycerol-3-phosphate acyltransferase esterifies an acyl-group to the sn-1 position of sn-glycerol 3-phosphate to form 1-acyl-sn-glycerol 3-phosphate (lysophosphatidic acid or LPA). Third, the enzyme 1-acyl-sn-glycerol-3-phosphate acyltransferase converts LPA into phosphatidic acid (PA or 1,2-diacyl-sn-glycerol 3-phosphate) by esterifying an acyl-group to the sn-2 position of the glycerol backbone. PA is then transferred to the inner mitochondrial membrane to continue cardiolipin synthesis. Fourth, magnesium-dependent phosphatidate cytidylyltransferase catalyzes the conversion of PA into CDP-diacylglycerol. Fifth, CDP-diacylglycerol--glycerol-3-phosphate 3-phosphatidyltransferase synthesizes phosphatidylglycerophosphate (PGP). Sixth, phosphatidylglycerophosphatase and protein-tyrosine phosphatase dephosphorylates PGP to form phosphatidylglycerol (PG). Last, cardiolipin synthase catalyzes the synthesis of cardiolipin by transferring a phosphatidyl group from a second CDP-diacylglycerol to PG. It requires a divalent metal cation cofactor.

Reactions and transport
1. NADH + Dihydroxyacetone phosphate + Hydrogen Ion => NAD + Glycerol 3-phosphate; enzyme: Glycerol-3-phosphate dehydrogenase [NAD(+)], cytoplasmic (Gpd1l)
2. Arachidonyl-CoA + Glycerol 3-phosphate => Coenzyme A + LPA(20:4(5Z,8Z,11Z,14Z)/0:0); enzyme: Glycerol-3-phosphate acyltransferase 2, mitochondrial (Gpat2)
3. Clupanodonoyl-CoA + LPA(20:4(5Z,8Z,11Z,14Z)/0:0) => Coenzyme A + PA(20:4(5Z,8Z,11Z,14Z)/22:5(7Z,10Z,13Z,16Z,19Z)); enzyme: 1-acylglycerol-3-phosphate O-acyltransferase 1
4. Transport: PA(20:4(5Z,8Z,11Z,14Z)/22:5(7Z,10Z,13Z,16Z,19Z)) [Mitochondrial Outer Membrane] => PA(20:4(5Z,8Z,11Z,14Z)/22:5(7Z,10Z,13Z,16Z,19Z)) [Mitochondrial Inner Membrane]
5. Cytidine triphosphate + PA(20:4(5Z,8Z,11Z,14Z)/22:5(7Z,10Z,13Z,16Z,19Z)) => CDP-DG(20:4(5Z,8Z,11Z,14Z)/22:5(7Z,10Z,13Z,16Z,19Z)) + Pyrophosphate; enzyme: Phosphatidate cytidylyltransferase (Cds2); EC 2.7.7.41
6. CDP-DG(20:4(5Z,8Z,11Z,14Z)/22:5(7Z,10Z,13Z,16Z,19Z)) + Glycerol 3-phosphate => Cytidine monophosphate + PGP(20:4(5Z,8Z,11Z,14Z)/22:5(7Z,10Z,13Z,16Z,19Z)); enzyme: CDP-diacylglycerol--glycerol-3-phosphate 3-phosphatidyltransferase (Pgs1); EC 2.7.8.5
7. PGP(20:4(5Z,8Z,11Z,14Z)/22:5(7Z,10Z,13Z,16Z,19Z)) + Water => PG(20:4(5Z,8Z,11Z,14Z)/22:5(7Z,10Z,13Z,16Z,19Z)) + Phosphate; enzyme: Phosphatidylglycerophosphatase and protein-tyrosine phosphatase 1 (Ptpmt1)
8. PG(20:4(5Z,8Z,11Z,14Z)/22:5(7Z,10Z,13Z,16Z,19Z)) + CDP-DG(22:6(4Z,7Z,10Z,13Z,16Z,19Z)/22:5(4Z,7Z,10Z,13Z,16Z)) => Cytidine monophosphate + CL(20:4(5Z,8Z,11Z,14Z)/22:5(7Z,10Z,13Z,16Z,19Z)/22:6(4Z,7Z,10Z,13Z,16Z,19Z)/22:5(4Z,7Z,10Z,13Z,16Z)); enzyme: Cardiolipin synthase (CMP-forming) (Crls1)

Linked pathways
Glycolysis via Dihydroxyacetone phosphate

Proteins
Phosphatidate cytidylyltransferase (Cds2, G3V8W2); Phosphatidylglycerophosphatase and protein-tyrosine phosphatase 1 (Ptpmt1, G3V7B6); CDP-diacylglycerol--glycerol-3-phosphate 3-phosphatidyltransferase (Pgs1, D4A5W8); Cardiolipin synthase (CMP-forming) (Crls1, Q5U2V5); Glycerol-3-phosphate dehydrogenase [NAD(+)] (Gpd1l, D3ZAP9); Glycerol-3-phosphate acyltransferase 2, mitochondrial (Gpat2, D3ZI76); 1-acylglycerol-3-phosphate O-acyltransferase 1

Metabolites
Arachidonyl-CoA; CDP-DG(20:4(5Z,8Z,11Z,14Z)/22:5(7Z,10Z,13Z,16Z,19Z)); CDP-DG(22:6(4Z,7Z,10Z,13Z,16Z,19Z)/22:5(4Z,7Z,10Z,13Z,16Z)); CL(20:4(5Z,8Z,11Z,14Z)/22:5(7Z,10Z,13Z,16Z,19Z)/22:6(4Z,7Z,10Z,13Z,16Z,19Z)/22:5(4Z,7Z,10Z,13Z,16Z)); Clupanodonoyl-CoA; Coenzyme A; Cytidine monophosphate; Cytidine triphosphate; Dihydroxyacetone phosphate; Glycerol 3-phosphate; Hydrogen Ion; LPA(20:4(5Z,8Z,11Z,14Z)/0:0); NAD; NADH; PA(20:4(5Z,8Z,11Z,14Z)/22:5(7Z,10Z,13Z,16Z,19Z)); PG(20:4(5Z,8Z,11Z,14Z)/22:5(7Z,10Z,13Z,16Z,19Z)); PGP(20:4(5Z,8Z,11Z,14Z)/22:5(7Z,10Z,13Z,16Z,19Z)); Phosphate; Pyrophosphate; Water